AGORA 1.03 Bifidobacterium animalis lactis BB-12: Nucleotide salvage pathway
Organism: Bifidobacterium animalis lactis BB-12
4 reactions and 3 genes.

1. Adenine Phosphoribosyltransferase, EC 2.4.2.7, 2.4.2.8
   Adenine + 5-Phospho-alpha-D-ribose 1-diphosphate → AMP + Diphosphate  (cytosol)
   Genes: 552531.5.peg.1320

2. Guanine Phosphoribosyltransferase, EC 2.4.2.22, 2.4.2.7, 2.4.2.8
   Guanine + 5-Phospho-alpha-D-ribose 1-diphosphate → GMP + Diphosphate  (cytosol)
   Genes: 552531.5.peg.1001

3. Hypoxanthine Phosphoribosyltransferase (Hypoxanthine), EC 2.4.2.8
   Hypoxanthine + 5-Phospho-alpha-D-ribose 1-diphosphate → IMP + Diphosphate  (cytosol)
   Genes: 552531.5.peg.1001

4. uracil phosphoribosyltransferase, EC 2.4.2.9
   5-Phospho-alpha-D-ribose 1-diphosphate + uracil → Diphosphate + UMP  (cytosol)
   Genes: 552531.5.peg.696